Escherichia coli W3110 SEED model (ModelSEED/ProjectNotebooks): Proline, 4-hydroxyproline uptake and utilization
Organism: Escherichia coli str. K-12 substr. W3110
3 reactions and 1 gene.

reaction | equation | compartment | EC | gene rule | PMID
L-Glutamate 5-semialdehyde:NAD+ oxidoreductase | H2O + NAD + L-Glutamate5-semialdehyde <=> NADH + L-Glutamate + 2 H+ | cytosol | 1.5.1.12 | peg.981 | -
Proline dehydrogenase | FAD + L-Proline <=> FADH2 + 1-Pyrroline-5-carboxylate | cytosol | 1.5.99.8 | peg.981 | -
trans-4-Hydroxy-L-proline:NAD+ oxidoreductase | FAD + trans-4-Hydroxy-L-proline <=> FADH2 + 3-Hydroxy-L-1-pyrroline-5-carboxylate | cytosol | 1.5.1.12 | peg.981 | -